MEint885 (celawson87/reverseEcology): Phenylalanine, tyrosine and tryptophan biosynthesis
Organism: an organism or community that the file does not name
10 reactions and 8 genes.
The model file names no subsystems; reactions are grouped by the subsystem or pathway that their identifiers have in BiGG, VMH, KEGG or MetaCyc, so a group may be only a fragment of its pathway.

1. Phosphoenolpyruvate:D-erythrose-4-phosphate (rxn01332_c), EC 2.5.1.54, 4.1.2.15
   H2O + Phosphoenolpyruvate + D-Erythrose4-phosphate → Phosphate + H+ + DAHP  (cytosol)
   Genes: unknown genes and MEint885_CDS_187

2. L-arogenate:NAD+ oxidoreductase (rxn00525_c), EC 1.3.1.43, 1.3.1.79
   NAD + Pretyrosine → NADH + CO2 + L-Tyrosine  (cytosol)
   Genes: MEint885_CDS_403

3. 1-(2-Carboxyphenylamino)-1-deoxy-D-ribulose-5-phosphate (rxn02507_c), EC 4.1.1.48
   H+ + 1-(2-carboxyphenylamino)-1-deoxyribulose 5-phosphate → H2O + CO2 + Indoleglycerol phosphate  (cytosol)
   Genes: MEint885_CDS_57

4. (1S,2R)-1-C-(indol-3-yl)glycerol 3-phosphate (rxn01682_c), EC 4.1.2.8, 4.2.1.20
   Indoleglycerol phosphate ⇌ Glyceraldehyde3-phosphate + indol  (cytosol)
   Genes: MEint885_CDS_59 and MEint885_CDS_58

5. L-Serine hydro-lyase (adding indoleglycerol-phosphate) (rxn00474_c), EC 4.2.1.122, 4.2.1.20
   L-Serine + indol → H2O + L-Tryptophan  (cytosol)
   Genes: MEint885_CDS_59 and MEint885_CDS_58

6. Prephenate hydro-lyase (decarboxylating) (rxn01000_c), EC 4.2.1.51, 4.2.1.91
   H+ + Prephenate → H2O + CO2 + Phenylpyruvate  (cytosol)
   Genes: MEint885_CDS_797

7. Chorismate pyruvate-lyase (amino-accepting) (rxn00726_c), EC 4.1.3.27
   NH3 + Chorismate → H2O + Pyruvate + H+ + Anthranilate  (cytosol)
   Genes: unknown gene and MEint885_CDS_56

8. L-arogenate:NAD+ oxidoreductase (rxn00526_c), EC 1.3.1.78, 1.3.1.79
   NADP + Pretyrosine → NADPH + CO2 + L-Tyrosine  (cytosol)
   Genes: MEint885_CDS_403

9. Phosphoenolpyruvate:3-phosphoshikimate (rxn02476_c), EC 2.5.1.19
   Phosphoenolpyruvate + 3-phosphoshikimate ⇌ Phosphate + H+ + 5-O--1-Carboxyvinyl-3-phosphoshikimate  (cytosol)
   Genes: MEint885_CDS_209

10. Chorismate pyruvate-lyase (amino-accepting) (rxn00727_c), EC 4.1.3.27
   L-Glutamine + Chorismate → Pyruvate + L-Glutamate + H+ + Anthranilate  (cytosol)
   Genes: unknown gene and MEint885_CDS_56

Genes: MEint885_CDS_187, MEint885_CDS_403, MEint885_CDS_59, MEint885_CDS_58, MEint885_CDS_57, MEint885_CDS_797, MEint885_CDS_56, MEint885_CDS_209